One subsystem of 818.1357 (emmamglass/ProbioticsAndWomensHealth), a genome-scale metabolic model of Bacteroides thetaiotaomicron: 20 reactions and 35 genes.
The model file names no subsystems; reactions are grouped by the subsystem or pathway that their identifiers have in BiGG, VMH, KEGG or MetaCyc, so a group may be only a fragment of its pathway.
Identifiers like bth:BT_0346 are KEGG genes, often of other species, which seem to stand in for this genome's matching genes.

1. D-Allose-6-Phosphate Aldose-Ketose-Isomerase, EC 5.3.1.-
   D-Allose 6-phosphate ⇌ Allulose 6-phosphate  (cytosol)
   Genes: bth:BT_0346 or pcay:FRD00_24375

2. D-Fructose 1-phosphate D-glyceraldehyde-3-phosphate-lyase, EC 4.1.2.13
   D-fructose-1-phosphate ⇌ D-Glyceraldehyde + Glycerone-phosphate  (cytosol)
   Genes: bth:BT_1691 or bth:BT_1659 or bth:BT_1106

3. L-Rhamnulose-1-phosphate lactaldehyde-lyase, EC 4.1.2.19
   L-Rhamnulose 1-phosphate ⇌ L-Lactaldehyde + Glycerone-phosphate  (cytosol)
   Genes: bth:BT_3766

4. L-Fuculose-1-Phosphate Lactaldehyde-Lyase, EC 4.1.2.17
   L-Fuculose1-phosphate ⇌ Glycerone-phosphate + L-Lactaldehyde  (cytosol)
   Genes: mer:MMINT_16520

5. L-Fucose Aldose-Ketose-Isomerase, EC 5.3.1.25, 5.3.1.3
   L-Fucose ⇌ L-Fuculose  (cytosol)
   Genes: bth:BT_1273

6. Mannose-1-Phosphate Guanylyltransferase, EC 2.7.7.13
   D-Mannose1-phosphate + GTP → PPi + GDP-mannose  (cytosol)
   Genes: bth:BT_2781 or ppn:Palpr_3049 or pru:PRU_0433 or ful:C4N20_04100 or bth:BT_0558

7. GDP-D-mannose 4,6-dehydratase, EC 4.2.1.47
   GDP-mannose → GDP-4-dehydro-D-rhamnose + H2O  (cytosol)
   Genes: bth:BT_1224

8. GDP-L-fucose synthase, EC 1.1.1.271
   NADPH + H+ + GDP-4-dehydro-D-rhamnose ⇌ GDP-L-fucose + NADP  (cytosol)
   Genes: bth:BT_1225

9. beta-D-Fructan fructohydrolase, EC 3.2.1.80
   Levan + H2O ⇌ D-Fructose  (cytosol)
   Genes: marf:CJ739_2575 or bth:BT_1759 or bth:BT_1765 or shg:Sph21_4784

10. ATP:D-fructose 6-phosphotransferase, EC 2.7.1.1, 2.7.1.4
   ATP + D-Fructose ⇌ ADP + H+ + 6-O-phosphonato-beta-D-fructofuranose  (cytosol)
   Genes: bth:BT_3305 or bth:BT_1757 or bme:BMEI1779 or bth:BT_2430

11. Diphosphate:Beta-D-Fructose-6-Phosphate 1-Phosphotransferase, EC 2.7.1.90
   PPi + 6-O-phosphonato-beta-D-fructofuranose ⇌ Phosphate + H+ + 1,6-di-O-phosphonato-beta-D-fructofuranose  (cytosol)
   Genes: bth:BT_0307 or bth:BT_3356

12. D-mannose-6-phosphate aldose-ketose-isomerase, EC 5.3.1.8
   D-mannose-6-phosphate ⇌ 6-O-phosphonato-beta-D-fructofuranose  (cytosol)
   Genes: bth:BT_0373

13. D-Glucitol:NAD+ 2-oxidoreductase, EC 1.1.1.124, 1.1.1.138, 1.1.1.14
   Sorbitol + NAD ⇌ NADH + H+ + D-Fructose  (cytosol)
   Genes: pbs:Plabr_2347 or fpla:A4U99_17895

14. alpha-D-Glucose aldose-ketose-isomerase, EC 5.3.1.5
   ALPHA-D-GLUCOSE ⇌ D-Fructose  (cytosol)
   Genes: bth:BT_0793

15. ATP:6-deoxy-L-galactose 1-phosphotransferase, EC 2.7.1.52
   L-Fucose + ATP ⇌ L-Fucose 1-phosphate + ADP + H+  (cytosol)
   Genes: sus:Acid_0569

16. ATP:D-mannose 6-phosphotransferase, EC 2.7.1.1, 2.7.1.7
   ATP + D-Mannose ⇌ ADP + H+ + D-mannose-6-phosphate  (cytosol)
   Genes: bth:BT_2430

17. D-Mannose 6-phosphate 1,6-phosphomutase, EC 5.4.2.8
   D-Mannose1-phosphate ⇌ D-mannose-6-phosphate  (cytosol)
   Genes: bth:BT_3950

18. L-Rhamnose ketol-isomerase, EC 5.3.1.14
   alpha-L-Rhamnose ⇌ L-Rhamnulose  (cytosol)
   Genes: bth:BT_3764

19. ATP:L-rhamnulose 1-phosphotransferase, EC 2.7.1.5
   L-Rhamnulose + ATP ⇌ ADP + H+ + L-Rhamnulose 1-phosphate  (cytosol)
   Genes: bth:BT_3763 or bth:BT_1275

20. L-fucose:NAD+ 1-oxidoreductase, EC 1.1.1.122
   NAD + L-Fucose ⇌ L-Fucono-1,5-lactone + NADH + H+  (cytosol)
   Genes: sof:NCTC11214_00914

Subsystem: Fructose and mannose metabolism